One subsystem of modelPP_Glucoseoxidase (edkerk/pcSecYeastSpecies), a genome-scale metabolic model of Komagataella phaffii GS115: 6212 reactions and 186 genes (part 21 of 31).
The model file names no subsystems; reactions are grouped by the subsystem or pathway that their identifiers have in BiGG, VMH, KEGG or MetaCyc, so a group may be only a fragment of its pathway.

- PAS_chr3_0822_folding [mitochondrion] -> FA200COAabcp_no_1_fwd_complex [cytoplasm]. FA200COAabcp_no_1_fwd_complex_formation, no gene assigned.
- PAS_chr3_0822_folding [mitochondrion] -> FA220COAabcp_no_1_fwd_complex [cytoplasm]. FA220COAabcp_no_1_fwd_complex_formation, no gene assigned.
- PAS_chr3_0824_peptide [cytoplasm] -> PAS_chr3_0824_peptide [mitochondrion]. Importing PAS_chr3_0824 into m, no gene assigned.
- PAS_chr3_0824_subunit [mitochondrion] -> PAS_chr3_0824_subunit [cytoplasm]. export PAS_chr3_0824 subunit from m, no gene assigned.
- PAS_chr3_0831_peptide [cytoplasm] -> PAS_chr3_0831_peptide [mitochondrion]. Importing PAS_chr3_0831 into m, no gene assigned.
- PAS_chr3_0831_subunit [mitochondrion] -> PAS_chr3_0831_subunit [cytoplasm]. export PAS_chr3_0831 subunit from m, no gene assigned.
- PAS_chr3_0845_peptide [cytoplasm] -> PAS_chr3_0845_peptide [mitochondrion]. Importing PAS_chr3_0845 into m, no gene assigned.
- PAS_chr3_0845_subunit [mitochondrion] -> PAS_chr3_0845_subunit [cytoplasm]. export PAS_chr3_0845 subunit from m, no gene assigned.
- 5 H2O [cytoplasm] + 5 ATP [cytoplasm] + PAS_chr3_0859_translocate_3 [cytoplasm] -> 5 H+ [cytoplasm] + 5 Phosphate [cytoplasm] + 5 ADP [cytoplasm] + PAS_chr3_0859 [endoplasmic reticulum]. PAS_chr3_0859_Post_translation_PSTA_sec_BIP_NEFS_complex, no gene assigned.
- H2O [cytoplasm] + PAS_chr3_0859_translocate_3 [cytoplasm] -> PAS_chr3_0859 [endoplasmic reticulum] + PAS_chr3_0859_sp [endoplasmic reticulum]. PAS_chr3_0859_Signal peptidase, no gene assigned.
- PAS_chr3_0859_sp [endoplasmic reticulum] -> PAS_chr3_0859_sp [cytoplasm]. PAS_chr3_0859_export sp to cytosol, no gene assigned.
- 8 Ubiquitin_for_Transfer [cytoplasm] + PAS_chr3_0859_misf_G5 [endoplasmic reticulum] -> 8 Ubiquitin [cytoplasm] + PAS_chr3_0859_misf_G6 [cytoplasm]. PAS_chr3_0859_ERADM_sec_Sbh1p_Sss1p_Ssh1p_Cdc48p_Ubx2p_Ufd1p_Npl4p_complex, no gene assigned.
- PAS_chr3_0859_COP_coated [endoplasmic reticulum] -> PAS_chr3_0859_COP_coated [cytoplasm]. PAS_chr3_0859_COPII_common_ERGLA_Sec12p_Sar1p_Sec23p_Sec24p_Erv29p COPII formation, no gene assigned.
- H2O [cytoplasm] + GTP [cytoplasm] + PAS_chr3_0859_COP_coated [cytoplasm] -> H+ [cytoplasm] + Phosphate [cytoplasm] + GDP [cytoplasm] + PAS_chr3_0859 [Golgi]. PAS_chr3_0859_COPII_common_ERGLA_Ypt1p_Uso1p_bug1p_Bet3p_Bet5p_Trs20p_Trs23p_Trs31p_Trs33p COPII fusion, no gene assigned.
- 2 H2O [cytoplasm] + 2 GTP [cytoplasm] + PAS_chr3_0859_mature [Golgi] -> 2 H+ [cytoplasm] + 2 Phosphate [cytoplasm] + 2 GDP [cytoplasm] + PAS_chr3_0859_mature_COPI_G1 [cytoplasm]. PAS chr3 0859 mature GLER COPI formation Arf1p Gea2p Rer1p Erd2p Cop1p Sec26p Sec27p Sec21p Ret2p Sec28p Ret3p, no gene assigned.
- PAS_chr3_0859_mature_COPI_G1 [cytoplasm] -> PAS_chr3_0859_mature [endoplasmic reticulum]. PAS chr3 0859 mature GLER COPI uncoating and fission Rer1p Ret2p Cop1p Sec27p Sec21p Bet1p, no gene assigned.
- PAS_chr3_0859_mature [endoplasmic reticulum] -> PAS_chr3_0859_folding [endoplasmic reticulum membrane]. PAS_chr3_0859_mature_GLER3_final demand, no gene assigned.
- PAS_chr3_0859_folding [endoplasmic reticulum membrane] -> PMETM_PP_no_1_fwd_complex [cytoplasm]. PMETM_PP_no_1_fwd_complex_formation, no gene assigned.
- PAS_chr3_0859_folding [endoplasmic reticulum membrane] -> MFAPS_PP_no_1_fwd_complex [cytoplasm]. MFAPS_PP_no_1_fwd_complex_formation, no gene assigned.
- PAS_chr3_0868_peptide [cytoplasm] -> PAS_chr3_0868_peptide [peroxisome]. Importing PAS_chr3_0868 into p, no gene assigned.
- PAS_chr3_0868_subunit [peroxisome] -> PAS_chr3_0868_subunit [cytoplasm]. export PAS_chr3_0868 subunit from p, no gene assigned.
- 12 H2O [cytoplasm] + 12 ATP [cytoplasm] + PAS_chr3_0882_translocate_3 [cytoplasm] -> 12 H+ [cytoplasm] + 12 Phosphate [cytoplasm] + 12 ADP [cytoplasm] + PAS_chr3_0882 [endoplasmic reticulum]. PAS_chr3_0882_Post_translation_PSTA_sec_BIP_NEFS_complex, no gene assigned.
- H2O [cytoplasm] + PAS_chr3_0882_translocate_3 [cytoplasm] -> PAS_chr3_0882 [endoplasmic reticulum] + PAS_chr3_0882_sp [endoplasmic reticulum]. PAS_chr3_0882_Signal peptidase, no gene assigned.
- PAS_chr3_0882_sp [endoplasmic reticulum] -> PAS_chr3_0882_sp [cytoplasm]. PAS_chr3_0882_export sp to cytosol, no gene assigned.
- 8 Ubiquitin_for_Transfer [cytoplasm] + PAS_chr3_0882_M9_misf_G5 [endoplasmic reticulum] -> 8 Ubiquitin [cytoplasm] + PAS_chr3_0882_M9_misf_G6 [cytoplasm]. PAS chr3 0882 M9 ERADM sec Sbh1p Sss1p Ssh1p Cdc48p Ubx2p Ufd1p Npl4p complex, no gene assigned.
- PAS_chr3_0882_M9_misf_G6 [cytoplasm] -> 4 N-Acetyl-D-glucosamine 1-phosphate [cytoplasm] + 14 D-Mannose [endoplasmic reticulum] + PAS_chr3_0882_misfolding [cytoplasm]. PAS chr3 0882 M9 ERAD sec Dsk2p Rad23p Png1p Uba1p complex, no gene assigned.
- PAS_chr3_0882_M8_COP_coated [endoplasmic reticulum] -> PAS_chr3_0882_M8_COP_coated [cytoplasm]. PAS_chr3_0882_M8_COPII_common_ERGLA_Sec12p_Sar1p_Sec23p_Sec24p_Erv29p COPII formation, no gene assigned.
- H2O [cytoplasm] + GTP [cytoplasm] + PAS_chr3_0882_M8_COP_coated [cytoplasm] -> H+ [cytoplasm] + Phosphate [cytoplasm] + GDP [cytoplasm] + PAS_chr3_0882_M8 [Golgi]. PAS_chr3_0882_M8_COPII_common_ERGLA_Ypt1p_Uso1p_bug1p_Bet3p_Bet5p_Trs20p_Trs23p_Trs31p_Trs33p COPII fusion, no gene assigned.
- 2 H2O [cytoplasm] + 2 GTP [cytoplasm] + PAS_chr3_0882_M8_GNG_G4_mature [Golgi] -> 2 H+ [cytoplasm] + 2 Phosphate [cytoplasm] + 2 GDP [cytoplasm] + PAS_chr3_0882_M8_GNG_G4_mature_COPI_G1 [cytoplasm]. PAS chr3 0882 M8 GNG G4 mature GLER COPI formation Arf1p Gea2p Rer1p Erd2p Cop1p Sec26p Sec27p Sec21p Ret2p Sec28p Ret3p, no gene assigned.
- PAS_chr3_0882_M8_GNG_G4_mature_COPI_G1 [cytoplasm] -> PAS_chr3_0882_mature [endoplasmic reticulum]. PAS chr3 0882 M8 GNG G4 mature GLER COPI uncoating and fission Rer1p Ret2p Cop1p Sec27p Sec21p Bet1p, no gene assigned.
- PAS_chr3_0882_mature [endoplasmic reticulum] -> PAS_chr3_0882_folding [endoplasmic reticulum membrane]. PAS_chr3_0882_M8_GNG_G4_mature_GLER3_final demand, no gene assigned.
- PAS_chr3_0882_folding [endoplasmic reticulum membrane] -> BMTer_no_2_fwd_complex [cytoplasm]. BMTer_no_2_fwd_complex_formation, no gene assigned.
- PAS_chr3_0882_folding [endoplasmic reticulum membrane] -> GPIMTer_no_2_fwd_complex [cytoplasm]. GPIMTer_no_2_fwd_complex_formation, no gene assigned.
- PAS_chr3_0882_folding [endoplasmic reticulum membrane] -> H5MTer_no_2_fwd_complex [cytoplasm]. H5MTer_no_2_fwd_complex_formation, no gene assigned.
- PAS_chr3_0882_folding [endoplasmic reticulum membrane] -> H6MTer_no_2_fwd_complex [cytoplasm]. H6MTer_no_2_fwd_complex_formation, no gene assigned.
- PAS_chr3_0882_folding [endoplasmic reticulum membrane] -> H6MTer_no_2_rvs_complex [cytoplasm]. H6MTer_no_2_rvs_complex_formation, no gene assigned.
- 18 H2O [cytoplasm] + 18 ATP [cytoplasm] + PAS_chr3_0891_translocate_3 [cytoplasm] -> 18 H+ [cytoplasm] + 18 Phosphate [cytoplasm] + 18 ADP [cytoplasm] + PAS_chr3_0891 [endoplasmic reticulum]. PAS_chr3_0891_Post_translation_PSTA_sec_BIP_NEFS_complex, no gene assigned.
- H2O [cytoplasm] + PAS_chr3_0891_translocate_3 [cytoplasm] -> PAS_chr3_0891 [endoplasmic reticulum] + PAS_chr3_0891_sp [endoplasmic reticulum]. PAS_chr3_0891_Signal peptidase, no gene assigned.
- PAS_chr3_0891_sp [endoplasmic reticulum] -> PAS_chr3_0891_sp [cytoplasm]. PAS_chr3_0891_export sp to cytosol, no gene assigned.
- 8 Ubiquitin_for_Transfer [cytoplasm] + PAS_chr3_0891_misf_G5 [endoplasmic reticulum] -> 8 Ubiquitin [cytoplasm] + PAS_chr3_0891_misf_G6 [cytoplasm]. PAS_chr3_0891_Survaliancecplx formation of misfoled protein_Yos9p_Hrd1p_Hrd3p, no gene assigned.
- PAS_chr3_0891_COP_coated [endoplasmic reticulum] -> PAS_chr3_0891_COP_coated [cytoplasm]. PAS_chr3_0891_COPII_common_ERGLA_Sec12p_Sar1p_Sec23p_Sec24p_Erv29p COPII formation, no gene assigned.
- H2O [cytoplasm] + GTP [cytoplasm] + PAS_chr3_0891_COP_coated [cytoplasm] -> H+ [cytoplasm] + Phosphate [cytoplasm] + GDP [cytoplasm] + PAS_chr3_0891 [Golgi]. PAS_chr3_0891_COPII_common_ERGLA_Ypt1p_Uso1p_Bet3p_Bet5p_Trs20p_Trs23p_Trs31p_Trs33p COPII fusion, no gene assigned.
- 2 H2O [cytoplasm] + 2 GTP [cytoplasm] + PAS_chr3_0891_mature [Golgi] -> 2 H+ [cytoplasm] + 2 Phosphate [cytoplasm] + 2 GDP [cytoplasm] + PAS_chr3_0891_mature_COPI_G1 [cytoplasm]. PAS chr3 0891 mature GLER COPI formation Arf1p Gea2p Rer1p Erd2p Cop1p Sec26p Sec27p Sec21p Ret2p Sec28p Ret3p, no gene assigned.
- PAS_chr3_0891_mature_COPI_G1 [cytoplasm] -> PAS_chr3_0891_mature [endoplasmic reticulum]. PAS chr3 0891 mature GLER COPI uncoating and fission Rer1p Ret2p Cop1p Sec27p Sec21p Bet1p, no gene assigned.
- PAS_chr3_0906_peptide [cytoplasm] -> PAS_chr3_0906_peptide [mitochondrion]. Importing PAS_chr3_0906 into m, no gene assigned.
- PAS_chr3_0906_subunit [mitochondrion] -> PAS_chr3_0906_subunit [cytoplasm]. export PAS_chr3_0906 subunit from m, no gene assigned.
- H2O [cytoplasm] + PAS_chr3_0907_translocate_3 [cytoplasm] -> PAS_chr3_0907 [endoplasmic reticulum] + PAS_chr3_0907_sp [endoplasmic reticulum]. PAS_chr3_0907 Signal peptidase, no gene assigned.
- PAS_chr3_0907_sp [endoplasmic reticulum] -> PAS_chr3_0907_sp [cytoplasm]. PAS_chr3_0907_export sp to cytosol, no gene assigned.
- 8 Ubiquitin_for_Transfer [cytoplasm] + PAS_chr3_0907_OG_M1_misf_G5 [endoplasmic reticulum] -> 8 Ubiquitin [cytoplasm] + PAS_chr3_0907_OG_M1_misf_G6 [cytoplasm]. PAS_chr3_0907_OG_M1_Survaliancecplx formation of misfoled protein_Yos9p_Hrd1p_Hrd3p, no gene assigned.
- PAS_chr3_0907_OG_M1_misf_G6 [cytoplasm] -> D-Mannose [endoplasmic reticulum] + PAS_chr3_0907_misfolding [cytoplasm]. PAS chr3 0907 OG M1 ERAD sec Dsk2p Rad23p Png1p Uba1p complex, no gene assigned.
- PAS_chr3_0907_OG_M1_COP_coated [endoplasmic reticulum] -> PAS_chr3_0907_OG_M1_COP_coated [cytoplasm]. PAS_chr3_0907_OG_M1_COPII_common_ERGLA_Sec12p_Sar1p_Sec23p_Sec24p_Erv29p COPII formation, no gene assigned.
- H2O [cytoplasm] + GTP [cytoplasm] + PAS_chr3_0907_OG_M1_COP_coated [cytoplasm] -> H+ [cytoplasm] + Phosphate [cytoplasm] + GDP [cytoplasm] + PAS_chr3_0907_OG_M1 [Golgi]. PAS_chr3_0907_OG_M1_COPII_common_ERGLA_Ypt1p_Uso1p_bug1p_Bet3p_Bet5p_Trs20p_Trs23p_Trs31p_Trs33p COPII fusion, no gene assigned.
- PAS_chr3_0907_OG_M1_GOG_G1_mature [Golgi] -> PAS_chr3_0907_folding [mitochondrion]. PAS chr3 0907 OG M1 GOG G1 mature transportFromGolgiToOthercompartment, no gene assigned.
- 2 H2O [cytoplasm] + 2 ATP [cytoplasm] + PAS_chr3_0911_translocate_3 [cytoplasm] -> 2 H+ [cytoplasm] + 2 Phosphate [cytoplasm] + 2 ADP [cytoplasm] + PAS_chr3_0911 [endoplasmic reticulum]. PAS_chr3_0911_Post_translation_PSTA_sec_BIP_NEFS_complex, no gene assigned.
- H2O [cytoplasm] + PAS_chr3_0911_translocate_3 [cytoplasm] -> PAS_chr3_0911 [endoplasmic reticulum] + PAS_chr3_0911_sp [endoplasmic reticulum]. PAS_chr3_0911_Signal peptidase, no gene assigned.
- PAS_chr3_0911_sp [endoplasmic reticulum] -> PAS_chr3_0911_sp [cytoplasm]. PAS_chr3_0911_export sp to cytosol, no gene assigned.
- 8 Ubiquitin_for_Transfer [cytoplasm] + PAS_chr3_0911_OG_M1_misf_G5 [endoplasmic reticulum] -> 8 Ubiquitin [cytoplasm] + PAS_chr3_0911_OG_M1_misf_G6 [cytoplasm]. PAS_chr3_0911_OG_M1_Survaliancecplx formation of misfoled protein_Yos9p_Hrd1p_Hrd3p, no gene assigned.
- PAS_chr3_0911_OG_M1_misf_G6 [cytoplasm] -> D-Mannose [endoplasmic reticulum] + PAS_chr3_0911_misfolding [cytoplasm]. PAS chr3 0911 OG M1 ERAD sec Dsk2p Rad23p Png1p Uba1p complex, no gene assigned.
- PAS_chr3_0911_OG_M1_COP_coated [endoplasmic reticulum] -> PAS_chr3_0911_OG_M1_COP_coated [cytoplasm]. PAS_chr3_0911_OG_M1_COPII_common_ERGLA_Sec12p_Sar1p_Sec23p_Sec24p_Erv29p COPII formation, no gene assigned.
- H2O [cytoplasm] + GTP [cytoplasm] + PAS_chr3_0911_OG_M1_COP_coated [cytoplasm] -> H+ [cytoplasm] + Phosphate [cytoplasm] + GDP [cytoplasm] + PAS_chr3_0911_OG_M1 [Golgi]. PAS_chr3_0911_OG_M1_COPII_common_ERGLA_Ypt1p_Uso1p_Bet3p_Bet5p_Trs20p_Trs23p_Trs31p_Trs33p COPII fusion, no gene assigned.
- PAS_chr3_0911_OG_M1_GOG_G1_mature [Golgi] -> PAS_chr3_0911_folding [mitochondrion]. PAS chr3 0911 OG M1 GOG G1 mature transportFromGolgiToOthercompartment, no gene assigned.
- 8 H2O [cytoplasm] + 8 ATP [cytoplasm] + PAS_chr3_0916_translocate_3 [cytoplasm] -> 8 H+ [cytoplasm] + 8 Phosphate [cytoplasm] + 8 ADP [cytoplasm] + PAS_chr3_0916 [endoplasmic reticulum]. PAS_chr3_0916_Post_translation_PSTA_sec_BIP_NEFS_complex, no gene assigned.
- H2O [cytoplasm] + PAS_chr3_0916_translocate_3 [cytoplasm] -> PAS_chr3_0916 [endoplasmic reticulum] + PAS_chr3_0916_sp [endoplasmic reticulum]. PAS_chr3_0916_Signal peptidase, no gene assigned.
- PAS_chr3_0916_sp [endoplasmic reticulum] -> PAS_chr3_0916_sp [cytoplasm]. PAS_chr3_0916_export sp to cytosol, no gene assigned.
- 8 Ubiquitin_for_Transfer [cytoplasm] + PAS_chr3_0916_M9_misf_G5 [endoplasmic reticulum] -> 8 Ubiquitin [cytoplasm] + PAS_chr3_0916_M9_misf_G6 [cytoplasm]. PAS_chr3_0916_M9_Survaliancecplx formation of misfoled protein_Yos9p_Hrd1p_Hrd3p, no gene assigned.
- PAS_chr3_0916_M9_misf_G6 [cytoplasm] -> 2 N-Acetyl-D-glucosamine 1-phosphate [cytoplasm] + 7 D-Mannose [endoplasmic reticulum] + PAS_chr3_0916_misfolding [cytoplasm]. PAS chr3 0916 M9 ERAD sec Dsk2p Rad23p Png1p Uba1p complex, no gene assigned.
- PAS_chr3_0916_M8_COP_coated [endoplasmic reticulum] -> PAS_chr3_0916_M8_COP_coated [cytoplasm]. PAS_chr3_0916_M8_COPII_common_ERGLA_Sec12p_Sar1p_Sec23p_Sec24p_Erv29p COPII formation, no gene assigned.
- H2O [cytoplasm] + GTP [cytoplasm] + PAS_chr3_0916_M8_COP_coated [cytoplasm] -> H+ [cytoplasm] + Phosphate [cytoplasm] + GDP [cytoplasm] + PAS_chr3_0916_M8 [Golgi]. PAS_chr3_0916_M8_COPII_common_ERGLA_Ypt1p_Uso1p_bug1p_Bet3p_Bet5p_Trs20p_Trs23p_Trs31p_Trs33p COPII fusion, no gene assigned.
- PAS_chr3_0916_M8_GNG_G4_mature [Golgi] -> PAS_chr3_0916_folding [Golgi membrane]. PAS chr3 0916 M8 GNG G4 mature transportFromGolgiToOthercompartment, no gene assigned.
- PAS_chr3_0916_folding [Golgi membrane] -> GDPMANNtg_no_1_fwd_complex [cytoplasm]. GDPMANNtg_no_1_fwd_complex_formation, no gene assigned.
- 15 H2O [cytoplasm] + 15 ATP [cytoplasm] + PAS_chr3_0922_translocate_3 [cytoplasm] -> 15 H+ [cytoplasm] + 15 Phosphate [cytoplasm] + 15 ADP [cytoplasm] + PAS_chr3_0922 [endoplasmic reticulum]. PAS_chr3_0922_Post_translation_PSTA_sec_BIP_NEFS_complex, no gene assigned.
- H2O [cytoplasm] + PAS_chr3_0922_translocate_3 [cytoplasm] -> PAS_chr3_0922 [endoplasmic reticulum] + PAS_chr3_0922_sp [endoplasmic reticulum]. PAS_chr3_0922_Signal peptidase, no gene assigned.
- PAS_chr3_0922_sp [endoplasmic reticulum] -> PAS_chr3_0922_sp [cytoplasm]. PAS_chr3_0922_export sp to cytosol, no gene assigned.
- 8 Ubiquitin_for_Transfer [cytoplasm] + PAS_chr3_0922_M9_misf_G5 [endoplasmic reticulum] -> 8 Ubiquitin [cytoplasm] + PAS_chr3_0922_M9_misf_G6 [cytoplasm]. PAS chr3 0922 M9 ERADM sec Sbh1p Sss1p Ssh1p Cdc48p Ubx2p Ufd1p Npl4p complex, no gene assigned.
- PAS_chr3_0922_M9_misf_G6 [cytoplasm] -> 2 N-Acetyl-D-glucosamine 1-phosphate [cytoplasm] + 7 D-Mannose [endoplasmic reticulum] + PAS_chr3_0922_misfolding [cytoplasm]. PAS chr3 0922 M9 ERAD sec Dsk2p Rad23p Png1p Uba1p complex, no gene assigned.
- PAS_chr3_0922_M8_COP_coated [endoplasmic reticulum] -> PAS_chr3_0922_M8_COP_coated [cytoplasm]. PAS_chr3_0922_M8_COPII_common_ERGLA_Sec12p_Sar1p_Sec23p_Sec24p_Erv29p COPII formation, no gene assigned.
- H2O [cytoplasm] + GTP [cytoplasm] + PAS_chr3_0922_M8_COP_coated [cytoplasm] -> H+ [cytoplasm] + Phosphate [cytoplasm] + GDP [cytoplasm] + PAS_chr3_0922_M8 [Golgi]. PAS_chr3_0922_M8_COPII_common_ERGLA_Ypt1p_Uso1p_bug1p_Bet3p_Bet5p_Trs20p_Trs23p_Trs31p_Trs33p COPII fusion, no gene assigned.
- 2 H2O [cytoplasm] + 2 GTP [cytoplasm] + PAS_chr3_0922_M8_GNG_G4_mature [Golgi] -> 2 H+ [cytoplasm] + 2 Phosphate [cytoplasm] + 2 GDP [cytoplasm] + PAS_chr3_0922_M8_GNG_G4_mature_COPI_G1 [cytoplasm]. PAS chr3 0922 M8 GNG G4 mature GLER COPI formation Arf1p Gea2p Rer1p Erd2p Cop1p Sec26p Sec27p Sec21p Ret2p Sec28p Ret3p, no gene assigned.
- PAS_chr3_0922_M8_GNG_G4_mature_COPI_G1 [cytoplasm] -> PAS_chr3_0922_mature [endoplasmic reticulum]. PAS chr3 0922 M8 GNG G4 mature GLER COPI uncoating and fission Rer1p Ret2p Cop1p Sec27p Sec21p Bet1p, no gene assigned.
- PAS_chr3_0922_mature [endoplasmic reticulum] -> PAS_chr3_0922_folding [endoplasmic reticulum membrane]. PAS_chr3_0922_M8_GNG_G4_mature_GLER3_final demand, no gene assigned.
- PAS_chr3_0922_folding [endoplasmic reticulum membrane] -> POLYAO_no_1_fwd_complex [cytoplasm]. POLYAO_no_1_fwd_complex_formation, no gene assigned.
- PAS_chr3_0922_folding [endoplasmic reticulum membrane] -> POLYAO2_no_1_fwd_complex [cytoplasm]. POLYAO2_no_1_fwd_complex_formation, no gene assigned.
- PAS_chr3_0922_folding [endoplasmic reticulum membrane] -> POLYAO3_no_1_fwd_complex [cytoplasm]. POLYAO3_no_1_fwd_complex_formation, no gene assigned.
- H2O [cytoplasm] + PAS_chr3_0929_translocate_3 [cytoplasm] -> PAS_chr3_0929 [endoplasmic reticulum] + PAS_chr3_0929_sp [endoplasmic reticulum]. PAS_chr3_0929 Signal peptidase, no gene assigned.
- PAS_chr3_0929_sp [endoplasmic reticulum] -> PAS_chr3_0929_sp [cytoplasm]. PAS_chr3_0929_export sp to cytosol, no gene assigned.
- 8 Ubiquitin_for_Transfer [cytoplasm] + PAS_chr3_0929_M9_misf_G5 [endoplasmic reticulum] -> 8 Ubiquitin [cytoplasm] + PAS_chr3_0929_M9_misf_G6 [cytoplasm]. PAS_chr3_0929_M9_Survaliancecplx formation of misfoled protein_Yos9p_Hrd1p_Hrd3p, no gene assigned.
- PAS_chr3_0929_M9_misf_G6 [cytoplasm] -> 4 N-Acetyl-D-glucosamine 1-phosphate [cytoplasm] + 14 D-Mannose [endoplasmic reticulum] + PAS_chr3_0929_misfolding [cytoplasm]. PAS chr3 0929 M9 ERAD sec Dsk2p Rad23p Png1p Uba1p complex, no gene assigned.
- PAS_chr3_0929_M8_COP_coated [endoplasmic reticulum] -> PAS_chr3_0929_M8_COP_coated [cytoplasm]. PAS_chr3_0929_M8_COPII_common_ERGLA_Sec12p_Sar1p_Sec23p_Sec24p_Erv29p COPII formation, no gene assigned.
- H2O [cytoplasm] + GTP [cytoplasm] + PAS_chr3_0929_M8_COP_coated [cytoplasm] -> H+ [cytoplasm] + Phosphate [cytoplasm] + GDP [cytoplasm] + PAS_chr3_0929_M8 [Golgi]. PAS_chr3_0929_M8_COPII_common_ERGLA_Ypt1p_Uso1p_Bet3p_Bet5p_Trs20p_Trs23p_Trs31p_Trs33p COPII fusion, no gene assigned.
- 2 H2O [cytoplasm] + 2 GTP [cytoplasm] + PAS_chr3_0929_M8_GNG_G4_mature [Golgi] -> 2 H+ [cytoplasm] + 2 Phosphate [cytoplasm] + 2 GDP [cytoplasm] + PAS_chr3_0929_M8_GNG_G4_mature_COPI_G1 [cytoplasm]. PAS chr3 0929 M8 GNG G4 mature GLER COPI formation Arf1p Gea2p Rer1p Erd2p Cop1p Sec26p Sec27p Sec21p Ret2p Sec28p Ret3p, no gene assigned.
- PAS_chr3_0929_M8_GNG_G4_mature_COPI_G1 [cytoplasm] -> PAS_chr3_0929_mature [endoplasmic reticulum]. PAS chr3 0929 M8 GNG G4 mature GLER COPI uncoating and fission Rer1p Ret2p Cop1p Sec27p Sec21p Bet1p, no gene assigned.
- PAS_chr3_0937_peptide [cytoplasm] -> PAS_chr3_0937_peptide [mitochondrion]. Importing PAS_chr3_0937 into m, no gene assigned.
- PAS_chr3_0937_subunit [mitochondrion] -> PAS_chr3_0937_subunit [cytoplasm]. export PAS_chr3_0937 subunit from m, no gene assigned.
- 9 H2O [cytoplasm] + 9 ATP [cytoplasm] + PAS_chr3_0939_translocate_3 [cytoplasm] -> 9 H+ [cytoplasm] + 9 Phosphate [cytoplasm] + 9 ADP [cytoplasm] + PAS_chr3_0939 [endoplasmic reticulum]. PAS_chr3_0939_Post_translation_PSTA_sec_BIP_NEFS_complex, no gene assigned.
- H2O [cytoplasm] + PAS_chr3_0939_translocate_3 [cytoplasm] -> PAS_chr3_0939 [endoplasmic reticulum] + PAS_chr3_0939_sp [endoplasmic reticulum]. PAS_chr3_0939_Signal peptidase, no gene assigned.
- PAS_chr3_0939_sp [endoplasmic reticulum] -> PAS_chr3_0939_sp [cytoplasm]. PAS_chr3_0939_export sp to cytosol, no gene assigned.
- 8 Ubiquitin_for_Transfer [cytoplasm] + PAS_chr3_0939_misf_G5 [endoplasmic reticulum] -> 8 Ubiquitin [cytoplasm] + PAS_chr3_0939_misf_G6 [cytoplasm]. PAS_chr3_0939_ERADM_sec_Sbh1p_Sss1p_Ssh1p_Cdc48p_Ubx2p_Ufd1p_Npl4p_complex, no gene assigned.
- PAS_chr3_0939_COP_coated [endoplasmic reticulum] -> PAS_chr3_0939_COP_coated [cytoplasm]. PAS_chr3_0939_COPII_common_ERGLA_Sec12p_Sar1p_Sec23p_Sec24p_Erv29p COPII formation, no gene assigned.
- H2O [cytoplasm] + GTP [cytoplasm] + PAS_chr3_0939_COP_coated [cytoplasm] -> H+ [cytoplasm] + Phosphate [cytoplasm] + GDP [cytoplasm] + PAS_chr3_0939 [Golgi]. PAS_chr3_0939_COPII_common_ERGLA_Ypt1p_Uso1p_bug1p_Bet3p_Bet5p_Trs20p_Trs23p_Trs31p_Trs33p COPII fusion, no gene assigned.
- 2 H2O [cytoplasm] + 2 GTP [cytoplasm] + PAS_chr3_0939_mature [Golgi] -> 2 H+ [cytoplasm] + 2 Phosphate [cytoplasm] + 2 GDP [cytoplasm] + PAS_chr3_0939_mature_COPI_G1 [cytoplasm]. PAS chr3 0939 mature GLER COPI formation Arf1p Gea2p Rer1p Erd2p Cop1p Sec26p Sec27p Sec21p Ret2p Sec28p Ret3p, no gene assigned.
- PAS_chr3_0939_mature_COPI_G1 [cytoplasm] -> PAS_chr3_0939_mature [endoplasmic reticulum]. PAS chr3 0939 mature GLER COPI uncoating and fission Rer1p Ret2p Cop1p Sec27p Sec21p Bet1p, no gene assigned.
- PAS_chr3_0939_mature [endoplasmic reticulum] -> PAS_chr3_0939_folding [endoplasmic reticulum membrane]. PAS_chr3_0939_mature_GLER3_final demand, no gene assigned.
- PAS_chr3_0939_folding [endoplasmic reticulum membrane] -> CER4DS16_no_1_fwd_complex [cytoplasm]. CER4DS16_no_1_fwd_complex_formation, no gene assigned.
- PAS_chr3_0939_folding [endoplasmic reticulum membrane] -> CER4DS18_no_1_fwd_complex [cytoplasm]. CER4DS18_no_1_fwd_complex_formation, no gene assigned.
- PAS_chr3_0939_folding [endoplasmic reticulum membrane] -> CER4DS2d16_no_1_fwd_complex [cytoplasm]. CER4DS2d16_no_1_fwd_complex_formation, no gene assigned.
- PAS_chr3_0939_folding [endoplasmic reticulum membrane] -> CER4DS2d18_no_1_fwd_complex [cytoplasm]. CER4DS2d18_no_1_fwd_complex_formation, no gene assigned.
- PAS_chr3_0942_peptide [cytoplasm] -> PAS_chr3_0942_peptide [nucleus]. Importing PAS_chr3_0942 into n, no gene assigned.
- PAS_chr3_0942_subunit [nucleus] -> PAS_chr3_0942_subunit [cytoplasm]. export PAS_chr3_0942 subunit from n, no gene assigned.
- H2O [cytoplasm] + PAS_chr3_0944_translocate_3 [cytoplasm] -> PAS_chr3_0944 [endoplasmic reticulum] + PAS_chr3_0944_sp [endoplasmic reticulum]. PAS_chr3_0944 Signal peptidase, no gene assigned.
- PAS_chr3_0944_sp [endoplasmic reticulum] -> PAS_chr3_0944_sp [cytoplasm]. PAS_chr3_0944_export sp to cytosol, no gene assigned.
- 8 Ubiquitin_for_Transfer [cytoplasm] + PAS_chr3_0944_OG_M1_misf_G5 [endoplasmic reticulum] -> 8 Ubiquitin [cytoplasm] + PAS_chr3_0944_OG_M1_misf_G6 [cytoplasm]. PAS chr3 0944 OG M1 ERADM sec Sbh1p Sss1p Ssh1p Cdc48p Ubx2p Ufd1p Npl4p complex, no gene assigned.
- PAS_chr3_0944_OG_M1_misf_G6 [cytoplasm] -> D-Mannose [endoplasmic reticulum] + PAS_chr3_0944_misfolding [cytoplasm]. PAS chr3 0944 OG M1 ERAD sec Dsk2p Rad23p Png1p Uba1p complex, no gene assigned.
- PAS_chr3_0944_OG_M1_COP_coated [endoplasmic reticulum] -> PAS_chr3_0944_OG_M1_COP_coated [cytoplasm]. PAS_chr3_0944_OG_M1_COPII_common_ERGLA_Sec12p_Sar1p_Sec23p_Sec24p_Erv29p COPII formation, no gene assigned.
- H2O [cytoplasm] + GTP [cytoplasm] + PAS_chr3_0944_OG_M1_COP_coated [cytoplasm] -> H+ [cytoplasm] + Phosphate [cytoplasm] + GDP [cytoplasm] + PAS_chr3_0944_OG_M1 [Golgi]. PAS_chr3_0944_OG_M1_COPII_common_ERGLA_Ypt1p_Uso1p_bug1p_Bet3p_Bet5p_Trs20p_Trs23p_Trs31p_Trs33p COPII fusion, no gene assigned.
- 2 H2O [cytoplasm] + 2 GTP [cytoplasm] + PAS_chr3_0944_OG_M1_GOG_G1_mature [Golgi] -> 2 H+ [cytoplasm] + 2 Phosphate [cytoplasm] + 2 GDP [cytoplasm] + PAS_chr3_0944_OG_M1_GOG_G1_mature_COPI_G1 [cytoplasm]. PAS chr3 0944 OG M1 GOG G1 mature GLER COPI formation Arf1p Gea2p Rer1p Erd2p Cop1p Sec26p Sec27p Sec21p Ret2p Sec28p Ret3p, no gene assigned.
- PAS_chr3_0944_OG_M1_GOG_G1_mature_COPI_G1 [cytoplasm] -> PAS_chr3_0944_mature [endoplasmic reticulum]. PAS chr3 0944 OG M1 GOG G1 mature GLER COPI uncoating and fission Rer1p Ret2p Cop1p Sec27p Sec21p Bet1p, no gene assigned.
- PAS_chr3_0944_mature [endoplasmic reticulum] -> PAS_chr3_0944_folding [endoplasmic reticulum membrane]. PAS_chr3_0944_OG_M1_GOG_G1_mature_GLER3_final demand, no gene assigned.
- PAS_chr3_0944_folding [endoplasmic reticulum membrane] -> GLCNACT_no_1_fwd_complex [cytoplasm]. GLCNACT_no_1_fwd_complex_formation, no gene assigned.
- 13 H2O [cytoplasm] + 13 ATP [cytoplasm] + PAS_chr3_0957_translocate_3 [cytoplasm] -> 13 H+ [cytoplasm] + 13 Phosphate [cytoplasm] + 13 ADP [cytoplasm] + PAS_chr3_0957 [endoplasmic reticulum]. PAS_chr3_0957_Post_translation_PSTA_sec_BIP_NEFS_complex, no gene assigned.
- H2O [cytoplasm] + PAS_chr3_0957_translocate_3 [cytoplasm] -> PAS_chr3_0957 [endoplasmic reticulum] + PAS_chr3_0957_sp [endoplasmic reticulum]. PAS_chr3_0957_Signal peptidase, no gene assigned.
- PAS_chr3_0957_sp [endoplasmic reticulum] -> PAS_chr3_0957_sp [cytoplasm]. PAS_chr3_0957_export sp to cytosol, no gene assigned.
- 8 Ubiquitin_for_Transfer [cytoplasm] + PAS_chr3_0957_misf_G5 [endoplasmic reticulum] -> 8 Ubiquitin [cytoplasm] + PAS_chr3_0957_misf_G6 [cytoplasm]. PAS_chr3_0957_Survaliancecplx formation of misfoled protein_Yos9p_Hrd1p_Hrd3p, no gene assigned.
- PAS_chr3_0957_COP_coated [endoplasmic reticulum] -> PAS_chr3_0957_COP_coated [cytoplasm]. PAS_chr3_0957_COPII_common_ERGLA_Sec12p_Sar1p_Sec23p_Sec24p_Erv29p COPII formation, no gene assigned.
- H2O [cytoplasm] + GTP [cytoplasm] + PAS_chr3_0957_COP_coated [cytoplasm] -> H+ [cytoplasm] + Phosphate [cytoplasm] + GDP [cytoplasm] + PAS_chr3_0957 [Golgi]. PAS_chr3_0957_COPII_common_ERGLA_Ypt1p_Uso1p_Bet3p_Bet5p_Trs20p_Trs23p_Trs31p_Trs33p COPII fusion, no gene assigned.
- 2 H2O [cytoplasm] + 2 GTP [cytoplasm] + PAS_chr3_0957_mature [Golgi] -> 2 H+ [cytoplasm] + 2 Phosphate [cytoplasm] + 2 GDP [cytoplasm] + PAS_chr3_0957_mature_COPI_G1 [cytoplasm]. PAS chr3 0957 mature GLER COPI formation Arf1p Gea2p Rer1p Erd2p Cop1p Sec26p Sec27p Sec21p Ret2p Sec28p Ret3p, no gene assigned.
- PAS_chr3_0957_mature_COPI_G1 [cytoplasm] -> PAS_chr3_0957_mature [endoplasmic reticulum]. PAS chr3 0957 mature GLER COPI uncoating and fission Rer1p Ret2p Cop1p Sec27p Sec21p Bet1p, no gene assigned.
- PAS_chr3_0975_peptide [cytoplasm] -> PAS_chr3_0975_peptide [peroxisome]. Importing PAS_chr3_0975 into p, no gene assigned.
- PAS_chr3_0975_subunit [peroxisome] -> PAS_chr3_0975_subunit [cytoplasm]. export PAS_chr3_0975 subunit from p, no gene assigned.
- 14 H2O [cytoplasm] + 14 ATP [cytoplasm] + PAS_chr3_0999_translocate_3 [cytoplasm] -> 14 H+ [cytoplasm] + 14 Phosphate [cytoplasm] + 14 ADP [cytoplasm] + PAS_chr3_0999 [endoplasmic reticulum]. PAS_chr3_0999_Post_translation_PSTA_sec_BIP_NEFS_complex, no gene assigned.
- H2O [cytoplasm] + PAS_chr3_0999_translocate_3 [cytoplasm] -> PAS_chr3_0999 [endoplasmic reticulum] + PAS_chr3_0999_sp [endoplasmic reticulum]. PAS_chr3_0999_Signal peptidase, no gene assigned.
- PAS_chr3_0999_sp [endoplasmic reticulum] -> PAS_chr3_0999_sp [cytoplasm]. PAS_chr3_0999_export sp to cytosol, no gene assigned.
- 8 Ubiquitin_for_Transfer [cytoplasm] + PAS_chr3_0999_OG_M1_M9_misf_G5 [endoplasmic reticulum] -> 8 Ubiquitin [cytoplasm] + PAS_chr3_0999_OG_M1_M9_misf_G6 [cytoplasm]. PAS chr3 0999 OG M1 M9 ERADM sec Sbh1p Sss1p Ssh1p Cdc48p Ubx2p Ufd1p Npl4p complex, no gene assigned.
- PAS_chr3_0999_OG_M1_M9_misf_G6 [cytoplasm] -> 2 N-Acetyl-D-glucosamine 1-phosphate [cytoplasm] + 8 D-Mannose [endoplasmic reticulum] + PAS_chr3_0999_misfolding [cytoplasm]. PAS chr3 0999 OG M1 M9 ERAD sec Dsk2p Rad23p Png1p Uba1p complex, no gene assigned.
- PAS_chr3_0999_OG_M1_M8_COP_coated [endoplasmic reticulum] -> PAS_chr3_0999_OG_M1_M8_COP_coated [cytoplasm]. PAS_chr3_0999_OG_M1_M8_COPII_common_ERGLA_Sec12p_Sar1p_Sec23p_Sec24p_Erv29p COPII formation, no gene assigned.
- H2O [cytoplasm] + GTP [cytoplasm] + PAS_chr3_0999_OG_M1_M8_COP_coated [cytoplasm] -> H+ [cytoplasm] + Phosphate [cytoplasm] + GDP [cytoplasm] + PAS_chr3_0999_OG_M1_M8 [Golgi]. PAS_chr3_0999_OG_M1_M8_COPII_common_ERGLA_Ypt1p_Uso1p_bug1p_Bet3p_Bet5p_Trs20p_Trs23p_Trs31p_Trs33p COPII fusion, no gene assigned.
- 2 H2O [cytoplasm] + 2 GTP [cytoplasm] + PAS_chr3_0999_OG_M1_M8_GNG_G4_GOG_G1_mature [Golgi] -> 2 H+ [cytoplasm] + 2 Phosphate [cytoplasm] + 2 GDP [cytoplasm] + PAS_chr3_0999_OG_M1_M8_GNG_G4_GOG_G1_mature_COPI_G1 [cytoplasm]. PAS chr3 0999 OG M1 M8 GNG G4 GOG G1 mature GLER COPI formation Arf1p Gea2p Rer1p Erd2p Cop1p Sec26p Sec27p Sec21p Ret2p Sec28p Ret3p, no gene assigned.
- PAS_chr3_0999_OG_M1_M8_GNG_G4_GOG_G1_mature_COPI_G1 [cytoplasm] -> PAS_chr3_0999_mature [endoplasmic reticulum]. PAS chr3 0999 OG M1 M8 GNG G4 GOG G1 mature GLER COPI uncoating and fission Rer1p Ret2p Cop1p Sec27p Sec21p Bet1p, no gene assigned.
- PAS_chr3_0999_mature [endoplasmic reticulum] -> PAS_chr3_0999_folding [endoplasmic reticulum membrane]. PAS_chr3_0999_OG_M1_M8_GNG_G4_GOG_G1_mature_GLER3_final demand, no gene assigned.
- PAS_chr3_0999_folding [endoplasmic reticulum membrane] -> BMTer_no_4_fwd_complex [cytoplasm]. BMTer_no_4_fwd_complex_formation, no gene assigned.
- PAS_chr3_0999_folding [endoplasmic reticulum membrane] -> DOLPGT2_no_1_fwd_complex [cytoplasm]. DOLPGT2_no_1_fwd_complex_formation, no gene assigned.
- PAS_chr3_0999_folding [endoplasmic reticulum membrane] -> GPIMTer_no_4_fwd_complex [cytoplasm]. GPIMTer_no_4_fwd_complex_formation, no gene assigned.
- PAS_chr3_0999_folding [endoplasmic reticulum membrane] -> H5MTer_no_4_fwd_complex [cytoplasm]. H5MTer_no_4_fwd_complex_formation, no gene assigned.
- PAS_chr3_0999_folding [endoplasmic reticulum membrane] -> H6MTer_no_4_fwd_complex [cytoplasm]. H6MTer_no_4_fwd_complex_formation, no gene assigned.
- PAS_chr3_0999_folding [endoplasmic reticulum membrane] -> H6MTer_no_4_rvs_complex [cytoplasm]. H6MTer_no_4_rvs_complex_formation, no gene assigned.
- 12 H2O [cytoplasm] + 12 ATP [cytoplasm] + PAS_chr3_1011_translocate_3 [cytoplasm] -> 12 H+ [cytoplasm] + 12 Phosphate [cytoplasm] + 12 ADP [cytoplasm] + PAS_chr3_1011 [endoplasmic reticulum]. PAS_chr3_1011_Post_translation_PSTA_sec_BIP_NEFS_complex, no gene assigned.
- H2O [cytoplasm] + PAS_chr3_1011_translocate_3 [cytoplasm] -> PAS_chr3_1011 [endoplasmic reticulum] + PAS_chr3_1011_sp [endoplasmic reticulum]. PAS_chr3_1011_Signal peptidase, no gene assigned.
- PAS_chr3_1011_sp [endoplasmic reticulum] -> PAS_chr3_1011_sp [cytoplasm]. PAS_chr3_1011_export sp to cytosol, no gene assigned.
- 8 Ubiquitin_for_Transfer [cytoplasm] + PAS_chr3_1011_DSB_misf_G5 [endoplasmic reticulum] -> 8 Ubiquitin [cytoplasm] + PAS_chr3_1011_DSB_misf_G6 [cytoplasm]. PAS_chr3_1011_DSB_Survaliancecplx formation of misfoled protein_Yos9p_Hrd1p_Hrd3p, no gene assigned.
- PAS_chr3_1011_DSB_COP_coated [endoplasmic reticulum] -> PAS_chr3_1011_DSB_COP_coated [cytoplasm]. PAS_chr3_1011_DSB_COPII_common_ERGLA_Sec12p_Sar1p_Sec23p_Sec24p_Erv29p COPII formation, no gene assigned.
- H2O [cytoplasm] + GTP [cytoplasm] + PAS_chr3_1011_DSB_COP_coated [cytoplasm] -> H+ [cytoplasm] + Phosphate [cytoplasm] + GDP [cytoplasm] + PAS_chr3_1011_DSB [Golgi]. PAS_chr3_1011_DSB_COPII_common_ERGLA_Ypt1p_Uso1p_Bet3p_Bet5p_Trs20p_Trs23p_Trs31p_Trs33p COPII fusion, no gene assigned.
- PAS_chr3_1011_DSB_mature [Golgi] -> PAS_chr3_1011_folding [cytoplasm]. PAS chr3 1011 DSB mature transportFromGolgiToOthercompartment, no gene assigned.
- PAS_chr3_1012_peptide [cytoplasm] -> PAS_chr3_1012_peptide [mitochondrion]. Importing PAS_chr3_1012 into m, no gene assigned.
- PAS_chr3_1012_subunit [mitochondrion] -> PAS_chr3_1012_subunit [cytoplasm]. export PAS_chr3_1012 subunit from m, no gene assigned.
- PAS_chr3_1021_peptide [cytoplasm] -> PAS_chr3_1021_peptide [mitochondrion]. Importing PAS_chr3_1021 into m, no gene assigned.
- PAS_chr3_1021_subunit [mitochondrion] -> PAS_chr3_1021_subunit [cytoplasm]. export PAS_chr3_1021 subunit from m, no gene assigned.
- H2O [cytoplasm] + PAS_chr3_1033_translocate_3 [cytoplasm] -> PAS_chr3_1033 [endoplasmic reticulum] + PAS_chr3_1033_sp [endoplasmic reticulum]. PAS_chr3_1033 Signal peptidase, no gene assigned.
- PAS_chr3_1033_sp [endoplasmic reticulum] -> PAS_chr3_1033_sp [cytoplasm]. PAS_chr3_1033_export sp to cytosol, no gene assigned.
- 8 Ubiquitin_for_Transfer [cytoplasm] + PAS_chr3_1033_OG_M1_misf_G5 [endoplasmic reticulum] -> 8 Ubiquitin [cytoplasm] + PAS_chr3_1033_OG_M1_misf_G6 [cytoplasm]. PAS_chr3_1033_OG_M1_Survaliancecplx formation of misfoled protein_Yos9p_Hrd1p_Hrd3p, no gene assigned.
- PAS_chr3_1033_OG_M1_misf_G6 [cytoplasm] -> 2 D-Mannose [endoplasmic reticulum] + PAS_chr3_1033_misfolding [cytoplasm]. PAS chr3 1033 OG M1 ERAD sec Dsk2p Rad23p Png1p Uba1p complex, no gene assigned.
- PAS_chr3_1033_OG_M1_COP_coated [endoplasmic reticulum] -> PAS_chr3_1033_OG_M1_COP_coated [cytoplasm]. PAS_chr3_1033_OG_M1_COPII_common_ERGLA_Sec12p_Sar1p_Sec23p_Sec24p_Erv29p COPII formation, no gene assigned.
- H2O [cytoplasm] + GTP [cytoplasm] + PAS_chr3_1033_OG_M1_COP_coated [cytoplasm] -> H+ [cytoplasm] + Phosphate [cytoplasm] + GDP [cytoplasm] + PAS_chr3_1033_OG_M1 [Golgi]. PAS_chr3_1033_OG_M1_COPII_common_ERGLA_Ypt1p_Uso1p_Bet3p_Bet5p_Trs20p_Trs23p_Trs31p_Trs33p COPII fusion, no gene assigned.
- PAS_chr3_1033_OG_M1_GOG_G1_mature [Golgi] -> PAS_chr3_1033_folding [cytoplasm]. PAS chr3 1033 OG M1 GOG G1 mature transportFromGolgiToOthercompartment, no gene assigned.
- 4 H2O [cytoplasm] + 4 ATP [cytoplasm] + PAS_chr3_1040_translocate_3 [cytoplasm] -> 4 H+ [cytoplasm] + 4 Phosphate [cytoplasm] + 4 ADP [cytoplasm] + PAS_chr3_1040 [endoplasmic reticulum]. PAS_chr3_1040_Post_translation_PSTA_sec_BIP_NEFS_complex, no gene assigned.
- H2O [cytoplasm] + PAS_chr3_1040_translocate_3 [cytoplasm] -> PAS_chr3_1040 [endoplasmic reticulum] + PAS_chr3_1040_sp [endoplasmic reticulum]. PAS_chr3_1040_Signal peptidase, no gene assigned.
- PAS_chr3_1040_sp [endoplasmic reticulum] -> PAS_chr3_1040_sp [cytoplasm]. PAS_chr3_1040_export sp to cytosol, no gene assigned.
- 8 Ubiquitin_for_Transfer [cytoplasm] + PAS_chr3_1040_misf_G5 [endoplasmic reticulum] -> 8 Ubiquitin [cytoplasm] + PAS_chr3_1040_misf_G6 [cytoplasm]. PAS_chr3_1040_Survaliancecplx formation of misfoled protein_Yos9p_Hrd1p_Hrd3p, no gene assigned.
- PAS_chr3_1040_COP_coated [endoplasmic reticulum] -> PAS_chr3_1040_COP_coated [cytoplasm]. PAS_chr3_1040_COPII_common_ERGLA_Sec12p_Sar1p_Sec23p_Sec24p_Erv29p COPII formation, no gene assigned.
- H2O [cytoplasm] + GTP [cytoplasm] + PAS_chr3_1040_COP_coated [cytoplasm] -> H+ [cytoplasm] + Phosphate [cytoplasm] + GDP [cytoplasm] + PAS_chr3_1040 [Golgi]. PAS_chr3_1040_COPII_common_ERGLA_Ypt1p_Uso1p_bug1p_Bet3p_Bet5p_Trs20p_Trs23p_Trs31p_Trs33p COPII fusion, no gene assigned.
- 4 H2O [cytoplasm] + 4 GTP [cytoplasm] + PAS_chr3_1040_mature [Golgi] -> 4 H+ [cytoplasm] + 4 Phosphate [cytoplasm] + 4 GDP [cytoplasm] + PAS_chr3_1040_folding [vacuolar membrane]. PAS_chr3_1040_mature_Direct vacuol transit pathway_Apl6p_Aps3p_Apm3p_Apl5p_Vam3p_Clc1p_Chc1p_Arf1p_Swa2p_Vps1p, no gene assigned.
- PAS_chr3_1088_peptide [cytoplasm] -> PAS_chr3_1088_peptide [nucleus]. Importing PAS_chr3_1088 into n, no gene assigned.
- PAS_chr3_1088_subunit [nucleus] -> PAS_chr3_1088_subunit [cytoplasm]. export PAS_chr3_1088 subunit from n, no gene assigned.
- 20 H2O [cytoplasm] + 20 ATP [cytoplasm] + PAS_chr3_1093_translocate_3 [cytoplasm] -> 20 H+ [cytoplasm] + 20 Phosphate [cytoplasm] + 20 ADP [cytoplasm] + PAS_chr3_1093 [endoplasmic reticulum]. PAS_chr3_1093_Post_translation_PSTA_sec_BIP_NEFS_complex, no gene assigned.
- H2O [cytoplasm] + PAS_chr3_1093_translocate_3 [cytoplasm] -> PAS_chr3_1093 [endoplasmic reticulum] + PAS_chr3_1093_sp [endoplasmic reticulum]. PAS_chr3_1093_Signal peptidase, no gene assigned.
- PAS_chr3_1093_sp [endoplasmic reticulum] -> PAS_chr3_1093_sp [cytoplasm]. PAS_chr3_1093_export sp to cytosol, no gene assigned.
- 8 Ubiquitin_for_Transfer [cytoplasm] + PAS_chr3_1093_M9_misf_G5 [endoplasmic reticulum] -> 8 Ubiquitin [cytoplasm] + PAS_chr3_1093_M9_misf_G6 [cytoplasm]. PAS chr3 1093 M9 ERADM sec Sbh1p Sss1p Ssh1p Cdc48p Ubx2p Ufd1p Npl4p complex, no gene assigned.
- PAS_chr3_1093_M9_misf_G6 [cytoplasm] -> 4 N-Acetyl-D-glucosamine 1-phosphate [cytoplasm] + 14 D-Mannose [endoplasmic reticulum] + PAS_chr3_1093_misfolding [cytoplasm]. PAS chr3 1093 M9 ERAD sec Dsk2p Rad23p Png1p Uba1p complex, no gene assigned.
- PAS_chr3_1093_M8_COP_coated [endoplasmic reticulum] -> PAS_chr3_1093_M8_COP_coated [cytoplasm]. PAS_chr3_1093_M8_COPII_common_ERGLA_Sec12p_Sar1p_Sec23p_Sec24p_Erv29p COPII formation, no gene assigned.
- H2O [cytoplasm] + GTP [cytoplasm] + PAS_chr3_1093_M8_COP_coated [cytoplasm] -> H+ [cytoplasm] + Phosphate [cytoplasm] + GDP [cytoplasm] + PAS_chr3_1093_M8 [Golgi]. PAS_chr3_1093_M8_COPII_common_ERGLA_Ypt1p_Uso1p_bug1p_Bet3p_Bet5p_Trs20p_Trs23p_Trs31p_Trs33p COPII fusion, no gene assigned.
- 2 H2O [cytoplasm] + 2 GTP [cytoplasm] + PAS_chr3_1093_M8_GNG_G4_mature [Golgi] -> 2 H+ [cytoplasm] + 2 Phosphate [cytoplasm] + 2 GDP [cytoplasm] + PAS_chr3_1093_M8_GNG_G4_mature_COPI_G1 [cytoplasm]. PAS chr3 1093 M8 GNG G4 mature GLER COPI formation Arf1p Gea2p Rer1p Erd2p Cop1p Sec26p Sec27p Sec21p Ret2p Sec28p Ret3p, no gene assigned.
- PAS_chr3_1093_M8_GNG_G4_mature_COPI_G1 [cytoplasm] -> PAS_chr3_1093_mature [endoplasmic reticulum]. PAS chr3 1093 M8 GNG G4 mature GLER COPI uncoating and fission Rer1p Ret2p Cop1p Sec27p Sec21p Bet1p, no gene assigned.
- PAS_chr3_1093_mature [endoplasmic reticulum] -> PAS_chr3_1093_folding [endoplasmic reticulum membrane]. PAS_chr3_1093_M8_GNG_G4_mature_GLER3_final demand, no gene assigned.
- 14 H2O [cytoplasm] + 14 ATP [cytoplasm] + PAS_chr3_1099_translocate_3 [cytoplasm] -> 14 H+ [cytoplasm] + 14 Phosphate [cytoplasm] + 14 ADP [cytoplasm] + PAS_chr3_1099 [endoplasmic reticulum]. PAS_chr3_1099_Post_translation_PSTA_sec_BIP_NEFS_complex, no gene assigned.
- H2O [cytoplasm] + PAS_chr3_1099_translocate_3 [cytoplasm] -> PAS_chr3_1099 [endoplasmic reticulum] + PAS_chr3_1099_sp [endoplasmic reticulum]. PAS_chr3_1099_Signal peptidase, no gene assigned.
- PAS_chr3_1099_sp [endoplasmic reticulum] -> PAS_chr3_1099_sp [cytoplasm]. PAS_chr3_1099_export sp to cytosol, no gene assigned.
- 8 Ubiquitin_for_Transfer [cytoplasm] + PAS_chr3_1099_M9_misf_G5 [endoplasmic reticulum] -> 8 Ubiquitin [cytoplasm] + PAS_chr3_1099_M9_misf_G6 [cytoplasm]. PAS_chr3_1099_M9_Survaliancecplx formation of misfoled protein_Yos9p_Hrd1p_Hrd3p, no gene assigned.

Subsystem: Transport